Glycine, serine and threonine metabolism in an organism or community that the file does not name
Subsystem of 2015_02_16_model (marichards/methanococcus), a genome-scale metabolic model of an organism or community that the file does not name. It holds 18 reactions and 14 genes.
The model file names no subsystems; reactions are grouped by the subsystem or pathway that their identifiers have in BiGG, VMH, KEGG or MetaCyc, so a group may be only a fragment of its pathway.

reaction | equation | compartment | EC | gene rule | PMID
3-Phospho-D-glycerate:NAD+ 2-oxidoreductase | NAD + 3-Phosphoglycerate <-> H + NADH + 3-Phosphonooxypyruvate | cytosol | 1.1.1.95 | mmp1588 or mmp0870 | -
3-Phosphoserine:2-oxoglutarate aminotransferase | 3-Phosphonooxypyruvate + L-Glutamate -> 2-Oxoglutarate + phosphoserine | cytosol | 2.6.1.52 | mmp0391 | -
L-O-Phosphoserine phosphohydrolase | H2O + phosphoserine -> H + Phosphate + L-Serine | cytosol | 3.1.3.3 | mmp0542 or mmp0541 | -
L-Serine hydro-lyase (adding indoleglycerol-phosphate) | L-Serine + Indoleglycerol_phosphate -> H2O + Glyceraldehyde3-phosphate + L-Tryptophan | cytosol | 4.2.1.20 | mmp1002 and mmp1003 | -
5,10-Methylenetetrahydrofolate:glycine hydroxymethyltransferase | L-Serine + Tetrahydrofolate -> H2O + Glycine + 5-10-Methylenetetrahydrofolate | cytosol | 2.1.2.1 | - | -
L-Serine hydro-lyase (adding homocysteine) | H2S + L-Serine -> H2O + L-Cysteine | cytosol | 4.2.1.22 | - | -
ATP:L-aspartate 4-phosphotransferase | H + ATP + L-Aspartate <-> ADP + 4-Phospho-L-aspartate | cytosol | 2.7.2.4 | mmp1017 | -
L-Aspartate-4-semialdehyde:NADP+ oxidoreductase (phosphorylating) | NADPH + 4-Phospho-L-aspartate -> NADP + Phosphate + L-Aspartate4-semialdehyde | cytosol | 1.2.1.11 | mmp1391 | -
L-Homoserine:NADP+ oxidoreductase | H + NADPH + L-Aspartate4-semialdehyde -> NADP + L-Homoserine | cytosol | 1.1.1.3 | mmp1702 | -
ATP:L-homoserine O-phosphotransferase | L-Homoserine + ATP <-> ADP + O-Phospho-L-homoserine | cytosol | 2.7.1.39 | mmp0295 | -
O-Phospho-L-homoserine phospho-lyase (adding water) | H2O + O-Phospho-L-homoserine -> H + L-Threonine + Phosphate | cytosol | 4.2.3.1, 4.2.99.2 | mmp0135 | -
L-threonine ammonia-lyase | L-Threonine -> NH3 + 2-Oxobutyrate | cytosol | 4.3.1.19 | - | -
L-Threonine:NAD+ oxidoreductase | L-Threonine + NAD -> H + NADH + L-2-Amino-acetoacetate | cytosol | 1.1.1.103 | - | -
Succinyl-CoA:glycine C-succinyl-transferase(decarboxylating) | CoA + L-2-Amino-acetoacetate -> Acetyl-CoA + Glycine | cytosol | 2.3.1.29, 2.3.1.37 | mmp1574 | -
L-Threonine acetaldehyde-lyase | L-Threonine -> Glycine + Acetaldehyde | cytosol | 4.1.2.5 | - | -
L-Homoserine:NAD+ oxidoreductase | H + NADH + L-Aspartate4-semialdehyde -> NAD + L-Homoserine | cytosol | 1.1.1.3 | mmp1702 | -
dihydrolipoylprotein:NAD+ oxidoreductase | NAD + Dihydrolipolprotein <-> H + NADH + Lipoylprotein | cytosol | 1.8.1.4 | mmp1332 | -
(R)-1-Aminopropan-2-ol:NAD+ oxidoreductase | NAD + 1-Aminopropan-2-ol -> H + NADH + Aminoacetone | cytosol | 1.1.1.75 | - | -